A KEGG organism pathway
Organism: Klebsiella pneumoniae PMK1 (Prokaryotes > Bacteria > Enterobacteria > Klebsiella)
Derived from the reference map by orthology, which does not show that the pathway is active here.

Reaction sequence 1
1) Pyruvate + Thiamin diphosphate => 2-(alpha-Hydroxyethyl)thiamine diphosphate. Pyruvate + Thiamin diphosphate <=> 2-(alpha-Hydroxyethyl)thiamine diphosphate + CO2 (R00014, EC 1.2.4.1). Catalysed by pyruvate dehydrogenase E1 component: aceE (PMK1_02426).
2) 2-(alpha-Hydroxyethyl)thiamine diphosphate + Enzyme N6-(lipoyl)lysine <=> [Dihydrolipoyllysine-residue acetyltransferase] S-acetyldihydrolipoyllysine + Thiamin diphosphate (R03270, EC 1.2.4.1). Catalysed by pyruvate dehydrogenase E1 component: aceE.
3) [Dihydrolipoyllysine-residue acetyltransferase] S-acetyldihydrolipoyllysine => Acetyl-CoA + Enzyme N6-(dihydrolipoyl)lysine. Acetyl-CoA + Enzyme N6-(dihydrolipoyl)lysine <=> CoA + [Dihydrolipoyllysine-residue acetyltransferase] S-acetyldihydrolipoyllysine (R02569, EC 2.3.1.12). Catalysed by pyruvate dehydrogenase E2 component (dihydrolipoyllysine-residue acetyltransferase): aceF (PMK1_02427), pdhC (PMK1_02575).
  Alternative to steps 1-3: Pyruvate => Acetyl-CoA. Pyruvate + CoA + NAD+ <=> Acetyl-CoA + CO2 + NADH + H+ (R00209, EC 1.2.1.104). Catalysed by pyruvate dehydrogenase E1 component: aceE; dihydrolipoyl dehydrogenase: lpdA (PMK1_02428), lpd (PMK1_02574); pyruvate dehydrogenase E2 component (dihydrolipoyllysine-residue acetyltransferase): aceF, pdhC. Alternatively: 2 Reduced ferredoxin + Acetyl-CoA + CO2 + 2 H+ <=> 2 Oxidized ferredoxin + Pyruvate + CoA (R01196, EC 1.2.7.1). Catalysed by pyruvate-ferredoxin/flavodoxin oxidoreductase: nifJ (PMK1_03773). Alternatively: Pyruvate + CoA + Oxidized flavodoxin <=> Acetyl-CoA + CO2 + Reduced flavodoxin (R10866, EC 1.2.8.1). Catalysed by pyruvate-ferredoxin/flavodoxin oxidoreductase: nifJ.
4) Enzyme N6-(dihydrolipoyl)lysine <=> Enzyme N6-(lipoyl)lysine. Enzyme N6-(dihydrolipoyl)lysine + NAD+ <=> Enzyme N6-(lipoyl)lysine + NADH + H+ (R07618, EC 1.8.1.4). Catalysed by dihydrolipoyl dehydrogenase: lpdA, lpd.

Reaction sequence 2
1) Octanoyl-[acp] => [Lipoyl-carrier protein E2]-N6-octanoyl-L-lysine. Octanoyl-[acp] + Lipoyl-carrier protein E2 <=> [Lipoyl-carrier protein E2]-N6-octanoyl-L-lysine + Acyl-carrier protein (R12427, EC 2.3.1.181). Catalysed by lipoyl(octanoyl) transferase: lipB (PMK1_02996).
2) [Lipoyl-carrier protein E2]-N6-octanoyl-L-lysine => Enzyme N6-(dihydrolipoyl)lysine. [Lipoyl-carrier protein E2]-N6-octanoyl-L-lysine + [Fe-S] cluster scaffold protein carrying a [4Fe-4S]2+ cluster + 2 S-Adenosyl-L-methionine + 2 Reduced [2Fe-2S] ferredoxin + 8 H+ <=> Enzyme N6-(dihydrolipoyl)lysine + [Fe-S] cluster scaffold protein + 2 Hydrogen sulfide + 4 Fe2+ + 2 L-Methionine + 2 5'-Deoxyadenosine + 2 Oxidized [2Fe-2S] ferredoxin (R12423, EC 2.8.1.8). Catalysed by lipoyl synthase: lipA (PMK1_02994).
3) From the substrate of step 1: Octanoyl-[acp] => [Glycine cleavage system H]-N6-octanoyl-L-lysine. Octanoyl-[acp] + Glycine cleavage system H <=> [Glycine cleavage system H]-N6-octanoyl-L-lysine + Acyl-carrier protein (R12428, EC 2.3.1.181). Catalysed by lipoyl(octanoyl) transferase: lipB.
4) [Glycine cleavage system H]-N6-octanoyl-L-lysine => Dihydrolipoylprotein. [Glycine cleavage system H]-N6-octanoyl-L-lysine + [Fe-S] cluster scaffold protein carrying a [4Fe-4S]2+ cluster + 2 S-Adenosyl-L-methionine + 2 Reduced [2Fe-2S] ferredoxin + 8 H+ <=> Dihydrolipoylprotein + [Fe-S] cluster scaffold protein + 2 Hydrogen sulfide + 4 Fe2+ + 2 L-Methionine + 2 5'-Deoxyadenosine + 2 Oxidized [2Fe-2S] ferredoxin (R12424, EC 2.8.1.8). Catalysed by lipoyl synthase: lipA.

Reaction sequence 3
1) Glycine + Lipoylprotein <=> [Protein]-S8-aminomethyldihydrolipoyllysine + CO2 (R03425, EC 1.4.4.2). Catalysed by glycine cleavage system P protein (glycine dehydrogenase): gcvP (PMK1_00824).
2) [Protein]-S8-aminomethyldihydrolipoyllysine + Tetrahydrofolate <=> Dihydrolipoylprotein + 5,10-Methylenetetrahydrofolate + Ammonia (R04125, EC 2.1.2.10). Catalysed by glycine cleavage system T protein (aminomethyltransferase): gcvT (PMK1_00826).
3) Dihydrolipoylprotein <=> Lipoylprotein. Dihydrolipoylprotein + NAD+ <=> Lipoylprotein + NADH + H+ (R03815, EC 1.8.1.4). Catalysed by dihydrolipoyl dehydrogenase: lpdA, lpd.
4) From the substrate of step 2: Glycine + Tetrahydrofolate => Ammonia + 5,10-Methylenetetrahydrofolate. Glycine + Tetrahydrofolate + NAD+ <=> 5,10-Methylenetetrahydrofolate + Ammonia + CO2 + NADH + H+ (R01221, EC 1.4.1.27). Catalysed by glycine cleavage system P protein (glycine dehydrogenase): gcvP; dihydrolipoyl dehydrogenase: lpdA, lpd; glycine cleavage system T protein (aminomethyltransferase): gcvT; glycine cleavage system H protein: gcvH (PMK1_00825).

Further reactions
  2-Oxoglutarate + Thiamin diphosphate => 3-Carboxy-1-hydroxypropyl-ThPP. 2-Oxoglutarate + Thiamin diphosphate <=> 3-Carboxy-1-hydroxypropyl-ThPP + CO2 (R00621, EC 1.2.4.2). Catalysed by 2-oxoglutarate dehydrogenase E1 component: sucA (PMK1_03068).
  3-Carboxy-1-hydroxypropyl-ThPP + Enzyme N6-(lipoyl)lysine <=> [Dihydrolipoyllysine-residue succinyltransferase] S-succinyldihydrolipoyllysine + Thiamin diphosphate (R03316, EC 1.2.4.2). Catalysed by 2-oxoglutarate dehydrogenase E1 component: sucA.
  [Dihydrolipoyllysine-residue succinyltransferase] S-glutaryldihydrolipoyllysine => Enzyme N6-(dihydrolipoyl)lysine + Glutaryl-CoA. Glutaryl-CoA + Enzyme N6-(dihydrolipoyl)lysine <=> CoA + [Dihydrolipoyllysine-residue succinyltransferase] S-glutaryldihydrolipoyllysine (R02571, EC 2.3.1.61). Catalysed by 2-oxoglutarate dehydrogenase E2 component (dihydrolipoamide succinyltransferase): sucB (PMK1_03069).
  [Dihydrolipoyllysine-residue succinyltransferase] S-succinyldihydrolipoyllysine => Succinyl-CoA + Enzyme N6-(dihydrolipoyl)lysine. Succinyl-CoA + Enzyme N6-(dihydrolipoyl)lysine <=> CoA + [Dihydrolipoyllysine-residue succinyltransferase] S-succinyldihydrolipoyllysine (R02570, EC 2.3.1.61). Catalysed by 2-oxoglutarate dehydrogenase E2 component (dihydrolipoamide succinyltransferase): sucB.
  (R)-Lipoate => Lipoyl-AMP. ATP + (R)-Lipoate <=> Diphosphate + Lipoyl-AMP (R07770, EC 6.3.1.20). Catalysed by lipoate---protein ligase: lplA (PMK1_02304).
  Octanoic acid => [Lipoyl-carrier protein E2]-N6-octanoyl-L-lysine. ATP + Octanoic acid + Lipoyl-carrier protein E2 <=> [Lipoyl-carrier protein E2]-N6-octanoyl-L-lysine + AMP + Diphosphate (R12429, EC 6.3.1.20). Catalysed by lipoate---protein ligase: lplA.
  (R)-Lipoate => Lipoylprotein. ATP + (R)-Lipoate + Glycine cleavage system H <=> Lipoylprotein + AMP + Diphosphate (R12433, EC 6.3.1.20). Catalysed by lipoate---protein ligase: lplA.
  Dihydrolipoate => Dihydrolipoyl-AMP. ATP + Dihydrolipoate <=> Dihydrolipoyl-AMP + Diphosphate (R12434). Catalysed by lipoate---protein ligase: lplA.
  (R)-Lipoate => Enzyme N6-(lipoyl)lysine. ATP + (R)-Lipoate + Lipoyl-carrier protein E2 <=> Enzyme N6-(lipoyl)lysine + AMP + Diphosphate (R12449, EC 6.3.1.20). Catalysed by lipoate---protein ligase: lplA.

Name of this pathway: Lipoic acid metabolism - Klebsiella pneumoniae PMK1
KEGG pathway kpx00785
Class: Metabolism > Metabolism of cofactors and vitamins

Modules complete in this genome
  Glycine cleavage system (M00621)
  Pyruvate oxidation, pyruvate => acetyl-CoA (M00307)
  Lipoic acid biosynthesis, plants and bacteria, octanoyl-ACP => dihydrolipoyl-E2/H (M00881)
